Methanofuran Biosynthesis in an organism or community that the file does not name
Subsystem of Vo2023 - M. maripaludis S2 constraint-based metabolic model (zoey-rw/soil_microbe_GEMs), a genome-scale metabolic model of an organism or community that the file does not name. It holds 7 reactions and 6 genes.

reaction | equation | compartment | EC | gene rule | PMID
rxn00529[c0]: L-Tyrosine carboxylase | H+ + L-Tyrosine => CO2 + Tyramine | unknownCompartment1 | 4.1.1.25, 4.1.1.28 | MMP0131 | -
MfnD: Tyramine-glutamate ligase | ATP + L-Glutamate + Tyramine => H+ + Phosphate + ADP + gamma-Glutamyl-tyramine[c0] | unknownCompartment1 | - | MMP0564 | -
F1PPc: 5-(aminomethyl)-3-furanmethanol-pyrophosphate condensation | gamma-Glutamyl-tyramine[c0] + 5-(aminomethyl)-3-furanmethanol-pyrophosphate[c0] => PPi + 4((4-(2-aminoethyl)phenoxy)methyl)-2-furanmethanamine[c0] | unknownCompartment1 | - | MMP0072 | -
MFs: Methanofuran synthase | 3 L-Glutamate + H2 + 4((4-(2-aminoethyl)phenoxy)methyl)-2-furanmethanamine[c0] => 2 H2O + 2 NH3 + Methanofuran | unknownCompartment1 | - | - | -
MfnB: Tyramine-glutamate ligase | Glycerone-phosphate + Glyceraldehyde3-phosphate => H+ + 2 H2O + Phosphate + 4-(hydroxymethyl)-2-furancarboxaldehyde-phosphate[c0] | unknownCompartment1 | - | MMP0708 | -
MfnC: 4-HCF-P:alanine aminotransferase | L-Alanine + 4-(hydroxymethyl)-2-furancarboxaldehyde-phosphate[c0] => Pyruvate + 5-(aminomethyl)-3-furanmethanol-phosphate[c0] | unknownCompartment1 | - | MMP1072 | -
F1Pp: 5-(aminomethyl)-3-furanmethanol-phosphate phosphorylase | ATP + 5-(aminomethyl)-3-furanmethanol-phosphate[c0] => ADP + 5-(aminomethyl)-3-furanmethanol-pyrophosphate[c0] | unknownCompartment1 | - | MMP1399 | -

Genes: MMP0131, MMP0564, MMP0708, MMP1072, MMP1399, MMP0072